One subsystem of reduced_model_ZeLa_P2_Bio146 (LewisLabUCSD/iCHO3K), a genome-scale metabolic model of an organism or community that the file does not name: 25 reactions and 26 genes.

- chitobiose [extracellular space] => chitobiose [lysosome]. Transport reaction, no gene assigned.
- chitobiose + h2o => 2 n-acetyl-d-glucosamine in the lysosome. beta-N-acetylhexosaminidase (EC 3.2.1.52), encoded by (Hexa and LOC100756663) or (Hexa and LOC100766960) or (Hexa and LOC100756951).
- atp c10h12n5o13p3 + n-acetyl-d-galactosamine => H+ + adp c10h12n5o10p2 + n-acetyl-d-galactosamine 1-phosphate in the cytosol. N-acetylgalactosamine kinase (EC 2.7.1.157, 2.7.1.162), encoded by Galk2.
- H+ + Uridine 5'-triphosphate + n-acetyl-d-galactosamine 1-phosphate => diphosphate + udp-n-acetyl-d-galactosamine in the cytosol. UDP-N-acetylgalactosamine diphosphorylase (EC 2.7.7.83), encoded by Uap1 or Uap1l1.
- udp-n-acetyl-d-glucosamine <=> udp-n-acetyl-d-galactosamine in the cytosol. UDP-N-acetylglucosamine 4-epimerase (EC 5.1.3.2, 5.1.3.7), encoded by Gale or LOC100759306.
- itp c10h11n4o14p3 + n-acetyl-d-galactosamine => H+ + idp c10h11n4o11p2 + n-acetyl-d-galactosamine 1-phosphate in the cytosol. N-acetylgalactosamine kinase (ITP), encoded by Galk2.
- atp c10h12n5o13p3 + n-acetyl-d-glucosamine => H+ + adp c10h12n5o10p2 + n-acetyl-d-glucosamine 6-phosphate in the cytosol. N-acetylglucosamine kinase (EC 2.7.1.59), encoded by Nagk.
- n-acetyl-d-glucosamine 6-phosphate <=> n-acetyl-d-glucosamine 1-phosphate in the cytosol. phosphoacetylglucosamine mutase (EC 5.4.2.3), encoded by Pgm3.
- H+ + Uridine 5'-triphosphate + n-acetyl-d-glucosamine 1-phosphate => diphosphate + udp-n-acetyl-d-glucosamine in the cytosol. UDP-N-acetylglucosamine diphosphorylase (EC 2.7.7.23), encoded by Uap1 or Uap1l1.
- h2o + udp-n-acetyl-d-glucosamine => H+ + udp c9h11n2o12p2 + n-acetyl-d-mannosamine in the cytosol. UDP-N-acetyl-D-glucosamine 2-epimerase (Hydrolysis), encoded by Gne.
- atp c10h12n5o13p3 + n-acetyl-d-mannosamine => H+ + adp c10h12n5o10p2 + n-acetyl-d-mannosamine 6-phosphate in the cytosol. N-acetyl-D-mannosamine kinase (EC 2.7.1.60), encoded by Gne or Nagk.
- h2o + phosphoenolpyruvate + n-acetyl-d-mannosamine 6-phosphate => phosphate + n-acetylneuraminate 9-phosphate in the cytosol. N-Acetylneuraminate 9-phosphate pyruvate-lyase (pyruvate-phosphorylating) (EC 2.5.1.57), encoded by Nans.
- h2o + n-acetylneuraminate 9-phosphate => phosphate + n-acetylneuraminate in the cytosol. N-Acetylneuraminate 9-phosphate phosphohydrolase (EC 3.1.3.29), encoded by Nanp.
- ctp c9h12n3o14p3 + n-acetylneuraminate => diphosphate + cmp-n-acetylneuraminate in the cytosol. CMP sialic acid synthase, encoded by Cmas.
- h2o + n-acetyl-d-glucosamine 6-phosphate => acetate + d-glucosamine 6-phosphate in the cytosol. N-acetylglucosamine-6-phosphate deacetylase (EC 3.5.1.25), encoded by Amdhd2.
- acetyl-coa + d-glucosamine 6-phosphate => H+ + CoA + n-acetyl-d-glucosamine 6-phosphate in the cytosol. N-acetylglucosamine-6-phosphate synthase, encoded by Gnpnat1.
- h2o + d-glucosamine 6-phosphate => ammonium + d-fructose 6-phosphate in the cytosol. glucosamine-6-phosphate deaminase (EC 3.5.99.6), encoded by Gnpda2 or Gnpda1.
- h2o + phosphoenolpyruvate + d-mannose 6-phosphate => phosphate + 2-keto-3-deoxy-d-glycero-d-galactononic acid 9-phosphate in the cytosol. N-Acetylneuraminate 9-phosphate pyruvate-lyase (pyruvate-phosphorylating), encoded by Nans.
- h2o + 2-keto-3-deoxy-d-glycero-d-galactononic acid 9-phosphate => phosphate + 2-keto-3-deoxy-d-glycero-d-galactononic acid in the cytosol. 2-keto-3deoxy-D-glycero-D-galactononic acid phosphohydrolase, no gene assigned.
- n-acetylneuraminate + ctp c9h12n3o14p3 => diphosphate + cmp-n-acetylneuraminate in the nucleus. CMP sialic acid synthase, nuclear (EC 2.7.7.43), encoded by Cmas.
- atp c10h12n5o13p3 + d-glucosamine => H+ + adp c10h12n5o10p2 + d-glucosamine 6-phosphate in the cytosol. hexokinase (D-glucosamine:ATP) (EC 2.7.1.1, 2.7.1.8), encoded by Gck or Hk1 or Hk2 or Hk3 or Hkdc1.
- H+ + udp-d-glucuronate => co2 + udp-d-xylose in the endoplasmic reticulum. UDP-D-Glucuronate Carboxy-Lyase (UDP-D-Xylose-Forming), encoded by Uxs1.
- itp c10h11n4o14p3 + d-glucosamine => H+ + idp c10h11n4o11p2 + d-glucosamine 6-phosphate in the cytosol. Glycolysis / Glyconeogenesis EC:2.7.1.1, encoded by Hk1 or Hk2 or Hk3.
- datp c10h12n5o12p3 + d-glucosamine => H+ + dadp c10h12n5o9p2 + d-glucosamine 6-phosphate in the cytosol. Glycolysis / Glyconeogenesis EC:2.7.1.1, encoded by Hk1 or Hk2 or Hk3.
- H+ + NADH + gdp-4-dehydro-6-deoxy-d-mannose => NAD+ + gdp-l-fucose in the cytosol. GDP-L-fucose:NADP+ 4-oxidoreductase (3,5-epimerizing) Fructose and mannose metabolism EC:1.1.1.271, encoded by Gfus.

Subsystem: AMINOSUGAR METABOLISM